# Cardiolipin Biosynthesis CL(10:0/14:1(11Z)/23:1(11Z)/23:1(11Z)) (PW004495)

Organism: Saccharomyces cerevisiae S288C
Source: YMDB

## Proteins
Probable 1-acyl-sn-glycerol-3-phosphate acyltransferase (SLC1, YDL052C, P33333); Glycerol-3-phosphate O-acyltransferase 1 (GPT1, YBL011W, P32784); Glycerol-3-phosphate O-acyltransferase 2 (GPT2, YKR067W, P36148); Lysophospholipid acyltransferase (ALE1, YOR175C, Q08548); CDP-diacylglycerol--glycerol-3-phosphate 3-phosphatidyltransferase (PGS1, YCL004W, P25578); Phosphatidate cytidylyltransferase (CDS1, YBR029C, P38221); Cardiolipin synthase (CRD1, YDL142C, Q07560); Lipase 5 (TGL5, YOR081C, Q12043); Lipase 4 (TGL4, YKR089C, P36165); Phosphatidylglycerophosphatase GEP4, mitochondrial (GEP4, YHR100C, P38812); Taz1p (N1NWI7); Cld1p (N1P9W4); Mitochondrial distribution and morphology protein 35 (MDM35, YKL053C-A, O60200); Mitochondrial distribution and morphology protein 10 (MDM10, YAL010C, P18409); Maintenance of mitochondrial morphology protein 1 (MMM1, YLL006W, P41800); Mitochondrial distribution and morphology protein 34 (MDM34, YGL219C, P53083); Phosphatidate cytidylyltransferase, mitochondrial (TAM41, YGR046W, P53230); Protein UPS1, mitochondrial (UPS1, YLR193C, Q05776); Lysophosphatidic acid:oleoyl-CoA acyltransferase 1 (LOA1, YPR139C, Q06508); Mitochondrial distribution and morphology protein 12 (MDM12, YOL009C, Q92328)

## Metabolites
Coenzyme A; Glycerol 3-phosphate; Pyrophosphate; LPA(16:0/0:0); Cytidine triphosphate; Palmityl-CoA; Dihydroxyacetone phosphate; Cytidine monophosphate; NADPH; NADP; hexadec-2-enoyl-CoA; palmitoyl-CoA; hydron; water; phosphate; PA(16:0/16:1(9Z)); CL(10:0/14:1(11Z)/23:1(11Z)/23:1(11Z)); 1-MLCL(0:0/16:0/16:0/16:0); 2-MLCL(16:0/16:0/16:0/0:0); CDP-DG(10:0/14:1(11Z)); CDP-DG(23:1(11Z)/23:1(11Z)); PA(10:0/14:1(11Z)); PGP(16:0/16:0); PG(16:0/16:0); Glycerone phosphate

## Reactions of these enzymes among the pathway's metabolites
1. PA(10:0/14:1(11Z)) + Hydrogen Ion + Cytidine triphosphate => Pyrophosphate + CDP-DG(10:0/14:1(11Z)); enzyme: Phosphatidate cytidylyltransferase (CDS1), Phosphatidate cytidylyltransferase, mitochondrial (TAM41)
2. CDP-DG(10:0/14:1(11Z)) + Glycerol 3-phosphate => PGP(16:0/16:0) + Hydrogen Ion + Cytidine monophosphate; enzyme: CDP-diacylglycerol--glycerol-3-phosphate 3-phosphatidyltransferase (PGS1)
3. PGP(16:0/16:0) + water => phosphate + PG(16:0/16:0); enzyme: Phosphatidylglycerophosphatase GEP4, mitochondrial (GEP4)
4. PG(16:0/16:0) + CDP-DG(23:1(11Z)/23:1(11Z)) => Cytidine monophosphate + Hydrogen Ion + CL(10:0/14:1(11Z)/23:1(11Z)/23:1(11Z)); enzyme: Cardiolipin synthase (CRD1)
5. CL(10:0/14:1(11Z)/23:1(11Z)/23:1(11Z)) => 1-MLCL(0:0/16:0/16:0/16:0); enzyme: Cld1p (N1P9W4)
6. 2-MLCL(16:0/16:0/16:0/0:0) => CL(10:0/14:1(11Z)/23:1(11Z)/23:1(11Z)); enzyme: Taz1p (N1NWI7)